Cardiolipin Biosynthesis CL(20:2(11Z,14Z)/16:0/16:0/16:1(9Z)) (SMP0220626, PW222319)

Organism: Homo sapiens
Category: Metabolite Pathway / Metabolic

Summary:
Cardiolipin (CL) is an important component of the inner mitochondrial membrane where it constitutes about 20% of the total lipid composition. It is essential for the optimal function of numerous enzymes that are involved in mitochondrial energy metabolism (Wikipedia). Cardiolipin biosynthesis occurs mainly in the mitochondria, but there also exists an alternative synthesis route for CDP-diacylglycerol that takes place in the endoplasmic reticulum. This second route may supplement this pathway. All membrane-localized enzymes are coloured dark green in the image. First, dihydroxyacetone phosphate (or glycerone phosphate) from glycolysis is used by the cytosolic enzyme glycerol-3-phosphate dehydrogenase [NAD(+)] to synthesize sn-glycerol 3-phosphate. Second, the mitochondrial outer membrane enzyme glycerol-3-phosphate acyltransferase esterifies an acyl-group to the sn-1 position of sn-glycerol 3-phosphate to form 1-acyl-sn-glycerol 3-phosphate (lysophosphatidic acid or LPA). Third, the enzyme 1-acyl-sn-glycerol-3-phosphate acyltransferase converts LPA into phosphatidic acid (PA or 1,2-diacyl-sn-glycerol 3-phosphate) by esterifying an acyl-group to the sn-2 position of the glycerol backbone. PA is then transferred to the inner mitochondrial membrane to continue cardiolipin synthesis. Fourth, magnesium-dependent phosphatidate cytidylyltransferase catalyzes the conversion of PA into CDP-diacylglycerol. Fifth, CDP-diacylglycerol--glycerol-3-phosphate 3-phosphatidyltransferase synthesizes phosphatidylglycerophosphate (PGP). Sixth, phosphatidylglycerophosphatase and protein-tyrosine phosphatase dephosphorylates PGP to form phosphatidylglycerol (PG). Last, cardiolipin synthase catalyzes the synthesis of cardiolipin by transferring a phosphatidyl group from a second CDP-diacylglycerol to PG. It requires a divalent metal cation cofactor.

Proteins:
Glycerol-3-phosphate dehydrogenase [NAD(+)], cytoplasmic (GPD1, P21695); 1-Acyl-sn-glycerol-3-phosphate acyltransferase epsilon (AGPAT5, Q9NUQ2); Phosphatidate cytidylyltransferase 2 (CDS2, O95674); CDP-diacylglycerol--glycerol-3-phosphate 3-phosphatidyltransferase, mitochondrial (PGS1, Q32NB8); Phosphatidylglycerophosphatase and protein-tyrosine phosphatase 1 (PTPMT1, Q8WUK0); Cardiolipin synthase (CRLS1, Q9UJA2); Glycerol-3-phosphate acyltransferase

Genes in the diagram:
GPAM

Metabolites:
CDP-DG(16:0/16:1(9Z)); Coenzyme A; Cytidine monophosphate; Cytidine triphosphate; Dihydroxyacetone phosphate; Eicosadienoyl-CoA; Glycerol 3-phosphate; Hydrogen Ion; LysoPA(20:2(11Z,14Z)/0:0); NAD; NADH; PA(20:2(11Z,14Z)/16:0); PG(16:0/16:0); Phosphate; Pyrophosphate; Water

Reactions among these elements:
1. Dihydroxyacetone phosphate + NADH => Glycerol 3-phosphate + NAD; catalysed by Glycerol-3-phosphate dehydrogenase [NAD(+)], cytoplasmic (GPD1)
2. Eicosadienoyl-CoA + Glycerol 3-phosphate => Coenzyme A + LysoPA(20:2(11Z,14Z)/0:0); catalysed by Glycerol-3-phosphate acyltransferase (GPAM)

References:
PMID 16678169, PMID 21173190, PMID 22409430, PMID 16460752, PMID 24549054, PMID 7772607, PMID 14702039, PMID 17974005